A KEGG organism pathway
Organism: Sphingobium indicum B90A (Prokaryotes > Bacteria > Alphaproteobacteria > Sphingobium)
Projected from a reference pathway through KEGG orthologs, so not all of it need apply to this organism.

Reactions
- L-Glutamate => 2-Oxoglutarate. L-Glutamate + NAD+ + H2O <=> 2-Oxoglutarate + Ammonia + NADH + H+ (R00243, EC 1.4.1.2). Catalysed by glutamate dehydrogenase: SIDU_09490.
- Taurine => 5-L-Glutamyl-taurine. (5-L-Glutamyl)-peptide + Taurine <=> Peptide + 5-L-Glutamyl-taurine (R01687, EC 2.3.2.2). Catalysed by gamma-glutamyltranspeptidase / glutathione hydrolase: SIDU_16275.
- L-Alanine <=> Pyruvate. L-Alanine + NAD+ + H2O <=> Pyruvate + Ammonia + NADH + H+ (R00396, EC 1.4.1.1). Catalysed by alanine dehydrogenase: SIDU_12925.

Name of this pathway: Taurine and hypotaurine metabolism - Sphingobium indicum B90A
KEGG pathway sinb00430
Class: Metabolism > Metabolism of other amino acids
